Arginine and proline metabolism - Streptococcus equi subsp. equi 4047
KEGG pathway seu00330
Organism: Streptococcus equi subsp. equi 4047 (Prokaryotes > Bacteria > Bacilli > Streptococcus)
The steps and any description are KEGG's general ones. This genome's genes are matched to them by orthology.
Class: Metabolism > Amino acid metabolism

[Proline biosynthesis, glutamate => proline (module M00015, complete in this genome)]
1) L-Glutamate => L-Glutamyl 5-phosphate. ATP + L-Glutamate <=> ADP + L-Glutamyl 5-phosphate (R00239, EC 2.7.2.11). Catalysed by glutamate 5-kinase: SEQ_1808.
2) L-Glutamyl 5-phosphate => L-Glutamate 5-semialdehyde. L-Glutamate 5-semialdehyde + Orthophosphate + NADP+ <=> L-Glutamyl 5-phosphate + NADPH + H+ (R03313, EC 1.2.1.41). Catalysed by glutamate-5-semialdehyde dehydrogenase: SEQ_1807.
3) L-Glutamate 5-semialdehyde <=> (S)-1-Pyrroline-5-carboxylate. L-Glutamate 5-semialdehyde <=> (S)-1-Pyrroline-5-carboxylate + H2O (R03314). Non-enzymatic.
4) (S)-1-Pyrroline-5-carboxylate <=> L-Proline. L-Proline + NADP+ <=> (S)-1-Pyrroline-5-carboxylate + NADPH + H+ (R01251, EC 1.5.1.2). Catalysed by pyrroline-5-carboxylate reductase: SEQ_2135.

[Further reactions]
(S)-1-Pyrroline-5-carboxylate <=> L-Proline. L-Proline + NAD+ <=> (S)-1-Pyrroline-5-carboxylate + NADH + H+ (R01248, EC 1.5.1.2). Catalysed by pyrroline-5-carboxylate reductase: SEQ_2135.
4-Guanidinobutanamide => 4-Guanidinobutanoate. 4-Guanidinobutanamide + H2O <=> 4-Guanidinobutanoate + Ammonia (R03180, EC 3.5.1.4). Catalysed by amidase: SEQ_1347.
L-1-Pyrroline-3-hydroxy-5-carboxylate => Hydroxyproline. Hydroxyproline + NAD+ <=> L-1-Pyrroline-3-hydroxy-5-carboxylate + NADH + H+ (R03291, EC 1.5.1.2). Catalysed by pyrroline-5-carboxylate reductase: SEQ_2135.
L-1-Pyrroline-3-hydroxy-5-carboxylate => Hydroxyproline. Hydroxyproline + NADP+ <=> L-1-Pyrroline-3-hydroxy-5-carboxylate + NADPH + H+ (R03293, EC 1.5.1.2). Catalysed by pyrroline-5-carboxylate reductase: SEQ_2135.

[Modules complete in this genome]
Proline biosynthesis, glutamate => proline (M00015)
